One subsystem of Path2Models BMID000000140979, a genome-scale metabolic model of Salmonella pullorum (strain RKS5078 / SGSC2294): 23 reactions and 52 genes.
The model assigns no subsystems; reactions are grouped by the KEGG pathway of their KEGG reaction, so a group may be only a fragment of its pathway. Arrows are two-way because the pipeline did not curate directions.

- H(+) + phosphate + L-selenocysteinyl-tRNA(Sec) <-> selenophosphate + L-seryl-tRNA(Sec) in the intracellular. selenophosphate:L-seryl-tRNASec selenium transferase (EC 2.9.1.1), encoded by SPUL_3882 or SPUL_4419 or MetaCyc_GH9O_4565_MONOMER.
- H(+) + ATP + L-serine + tRNA(Sec) <-> diphosphate(3-) + AMP + L-seryl-tRNA(Sec) in the intracellular. L-serine:tRNASec ligase (AMP-forming) (EC 6.1.1.11), encoded by SPUL_2044 or MetaCyc_GH9O_2555_MONOMER.
- ATP + L-glutamate + tRNA(Glu) <-> diphosphate(3-) + AMP + L-glutamyl-tRNA(Glu) in the intracellular. L-glutamate:tRNA(Glu) ligase (AMP-forming) (EC 6.1.1.17, 6.1.1.24), encoded by SPUL_0464 or MetaCyc_GH9O_541_MONOMER.
- H(+) + diphosphate(3-) + AMP + L-isoleucyl-tRNA(Ile) <-> L-isoleucine zwitterion + ATP + tRNA(Ile) in the intracellular. L-Isoleucine:tRNA(Ile) ligase (AMP-forming) (EC 6.1.1.5), encoded by SPUL_0049 or MetaCyc_GH9O_55_MONOMER.
- H(+) + diphosphate(3-) + AMP + Asn-tRNA(Asn) <-> L-asparagine zwitterion + ATP + tRNA(Asn) in the intracellular. L-Asparagine:tRNA(Asn) ligase (AMP-forming) (EC 6.1.1.22), encoded by SPUL_2005 or MetaCyc_GH9O_2508_MONOMER.
- H(+) + diphosphate(3-) + AMP + L-histidyl-tRNA(His) <-> L-histidine zwitterion + ATP + tRNA(His) in the intracellular. L-Histidine:tRNA(His) ligase (AMP-forming) (EC 6.1.1.21), encoded by SPUL_0357 or MetaCyc_GH9O_417_MONOMER.
- H(+) + diphosphate(3-) + AMP + L-phenylalanyl-tRNA(Phe) <-> ATP + tRNA(Phe) + L-phenylalanine in the intracellular. L-Phenylalanine:tRNA(Ala) ligase (AMP-forming) (EC 6.1.1.20), encoded by SPUL_1153 or SPUL_1154 or MetaCyc_GH9O_1996_MONOMER or MetaCyc_GH9O_1997_MONOMER.
- 2 H(+) + diphosphate(3-) + AMP + Arg-tRNA(Arg) <-> ATP + L-argininium(1+) + tRNA(Arg) in the intracellular. L-Arginine:tRNA(Arg) ligase (AMP-forming) (EC 6.1.1.19), encoded by SPUL_1794 or MetaCyc_GH9O_1251_MONOMER.
- H(+) + diphosphate(3-) + AMP + Gln-tRNA(Gln) <-> ATP + L-glutamine zwitterion + tRNA(Gln) in the intracellular. L-Glutamine:tRNA(Gln) ligase (AMP-forming) (EC 6.1.1.18), encoded by SPUL_2279 or MetaCyc_GH9O_2852_MONOMER.
- H(+) + ATP + L-cysteine zwitterion + tRNA(Cys) <-> diphosphate(3-) + AMP + L-cysteinyl-tRNA(Cys) in the intracellular. L-Cysteine:tRNA(Cys) ligase (AMP-forming) (EC 6.1.1.16), encoded by SPUL_2422 or MetaCyc_GH9O_3020_MONOMER.
- H(+) + diphosphate(3-) + AMP + glycyl-tRNA(Gly) <-> glycine + ATP + tRNA(Gly) in the intracellular. glycine:tRNA(Gly) ligase (AMP-forming) (EC 6.1.1.14), encoded by SPUL_3911 or SPUL_3912 or MetaCyc_GH9O_4527_MONOMER or MetaCyc_GH9O_4528_MONOMER.
- ATP + L-aspartate(1-) + tRNA(Asp) <-> diphosphate(3-) + AMP + L-aspartyl-tRNA(Asn) in the intracellular. L-Aspartate:tRNA(Asp) ligase (AMP-forming) (EC 6.1.1.12, 6.1.1.23), encoded by SPUL_1785 or MetaCyc_GH9O_1261_MONOMER.
- H(+) + diphosphate(3-) + AMP + L-seryl-tRNA(Ser) <-> ATP + L-serine + tRNA(Ser) in the intracellular. L-Serine:tRNA(Ser) ligase (AMP-forming) (EC 6.1.1.11), encoded by SPUL_2044 or MetaCyc_GH9O_2555_MONOMER.
- H(+) + diphosphate(3-) + AMP + Met-tRNA(Met) <-> ATP + L-methionine zwitterion + tRNA(Met) in the intracellular. L-Methionine:tRNAMet ligase (AMP-forming) (EC 6.1.1.10), encoded by SPUL_0736 or MetaCyc_GH9O_864_MONOMER.
- H(+) + diphosphate(3-) + AMP + L-valyl-tRNA(Val) <-> L-valine zwitterion + ATP + tRNA(Val) in the intracellular. L-Valine:tRNAVal ligase (AMP-forming) (EC 6.1.1.9), encoded by SPUL_4452 or MetaCyc_GH9O_5622_MONOMER.
- H(+) + diphosphate(3-) + AMP + Ala-tRNA(Ala) <-> ATP + L-alanine zwitterion + tRNA(Ala) in the intracellular. L-Alanine:tRNA(Ala) ligase (AMP-forming) (EC 6.1.1.7), encoded by SPUL_2821 or MetaCyc_GH9O_3505_MONOMER.
- H(+) + ATP + L-lysinium(1+) + MNXM95609 <-> diphosphate(3-) + AMP + L-lysyl-tRNA(Lys) in the intracellular. L-Lysine:tRNALys ligase (AMP-forming) (EC 6.1.1.6), encoded by SPUL_3039 or SPUL_4337 or MetaCyc_GH9O_3777_MONOMER or MetaCyc_GH9O_5464_MONOMER.
- H(+) + diphosphate(3-) + AMP + Leu-tRNA(Leu) <-> L-leucine zwitterion + ATP + tRNA(Leu) in the intracellular. L-Leucine:tRNA(Leu) ligase (AMP-forming) (EC 6.1.1.4), encoded by SPUL_2312 or MetaCyc_GH9O_2895_MONOMER.
- H(+) + diphosphate(3-) + AMP + L-threonyl-tRNA(Thr) <-> L-threonine zwitterion + ATP + tRNA(Thr) in the intracellular. L-Threonine:tRNA(Thr) ligase (AMP-forming) (EC 6.1.1.3), encoded by SPUL_1149 or MetaCyc_GH9O_2002_MONOMER.
- H(+) + diphosphate(3-) + AMP + L-tryptophyl-tRNA(Trp) <-> ATP + tRNA(Trp) + L-tryptophan zwitterion in the intracellular. L-Tryptophan -tRNA(Trp) ligase (AMP-forming) (EC 6.1.1.2), encoded by SPUL_4100 or SPUL_4495 or MetaCyc_GH9O_4321_MONOMER or MetaCyc_GH9O_5660_MONOMER.
- H(+) + diphosphate(3-) + AMP + L-tyrosyl-tRNA(Tyr) <-> ATP + L-tyrosine zwitterion + tRNA(Tyr) in the intracellular. L-Tyrosine:tRNA(Tyr) ligase (AMP-forming) (EC 6.1.1.1), encoded by SPUL_1264 or MetaCyc_GH9O_1869_MONOMER.
- H(+) + diphosphate(3-) + AMP + L-prolyl-tRNA(Pro) <-> L-proline + ATP + tRNA(Pro) in the intracellular. L-proline:tRNA(Pro) ligase (AMP-forming) (EC 6.1.1.15), encoded by SPUL_0262 or MetaCyc_GH9O_307_MONOMER.
- (6S)-5,6,7,8-tetrahydrofolate + N-formylmethionyl-tRNA(fMet) <-> 10-formyltetrahydrofolate(2-) + Met-tRNA(Met) in the intracellular. 10-Formyltetrahydrofolate:L-methionyl-tRNA N-formyltransferase (EC 2.1.2.9), encoded by SPUL_4174.

Subsystem: Aminoacyl-tRNA biosynthesis